Lactobacillus plantarum strain RI-147 (Tjmoutinho/Lactobacillus): Glycerophospholipid metabolism
Organism: Lactiplantibacillus plantarum
10 reactions and 11 genes.
The model file names no subsystems; reactions are grouped by the subsystem or pathway that their identifiers have in BiGG, VMH, KEGG or MetaCyc, so a group may be only a fragment of its pathway.

1. sn-Glycero-3-phosphocholine glycerophosphohydrolase (rxn00758_c), EC 3.1.4.2, 3.1.4.46
   H2O + Glycerophosphocholine => H+ + Glycerol-3-phosphate + Choline  (cytosol)
   Genes: 1590_._379_._peg_._2461 or 1590_._379_._peg_._2842 or 1590_._379_._peg_._2993

2. sn-Glycerol-3-phosphate:oxygen 2-oxidoreductase (rxn00614_c), EC 1.1.3.21
   O2 + Glycerol-3-phosphate => H2O2 + Glycerone-phosphate  (cytosol)
   Genes: 1590_._379_._peg_._231

3. sn-Glycerol-3-phosphate:NADP+ 2-oxidoreductase (rxn00612_c), EC 1.1.1.94
   NADP + Glycerol-3-phosphate <=> NADPH + H+ + Glycerone-phosphate  (cytosol)
   Genes: 1590_._379_._peg_._2293 or 1590_._379_._peg_._2293

4. sn-Glycerol-3-phosphate:NAD+ 2-oxidoreductase (rxn00611_c), EC 1.1.1.8, 1.1.1.94
   NAD + Glycerol-3-phosphate <=> NADH + H+ + Glycerone-phosphate  (cytosol)
   Genes: 1590_._379_._peg_._2293 or 1590_._379_._peg_._2293

5. Acyl-CoA:glycerone-phosphate O-acyltransferase (rxn05919_c), EC 2.3.1.42
   Glycerone-phosphate + Acyl-CoA <=> CoA + Acylglycerone phosphate  (cytosol)
   Genes: 1590_._379_._peg_._750

6. sn-Glycero-3-phosphoethanolamine glycerophosphohydrolase (rxn01073_c), EC 3.1.4.2, 3.1.4.46
   H2O + Glycerophosphoethanolamine <=> H+ + Glycerol-3-phosphate + Aminoethanol  (cytosol)
   Genes: 1590_._379_._peg_._2461 or 1590_._379_._peg_._2842 or 1590_._379_._peg_._2993

7. CTP:sn-glycerol-3-phosphate cytidylyltransferase (rxn00621_c), EC 2.7.7.39
   CTP + Glycerol-3-phosphate <=> PPi + CDPglycerol  (cytosol)
   Genes: 1590_._379_._peg_._1049 or 1590_._379_._peg_._1854

8. ethanolamine ammonia-lyase (acetaldehyde-forming) (rxn00539_c), EC 4.3.1.7
   Aminoethanol <=> NH3 + Acetaldehyde  (cytosol)
   Genes: 1590_._379_._peg_._2199

9. ATP:choline phosphotransferase (rxn00751_c), EC 2.7.1.32
   ATP + Choline <=> ADP + H+ + Phosphocholine  (cytosol)
   Genes: 1590_._379_._peg_._2917

10. CTP:ethanolamine-phosphate cytidylyltransferase (rxn01479_c), EC 2.7.7.14
   CTP + Phosphoethanolamine <=> PPi + CDPethanolamine  (cytosol)
   Genes: 1590_._379_._peg_._3034

Genes: 1590_._379_._peg_._2199, 1590_._379_._peg_._231, 1590_._379_._peg_._2293, 1590_._379_._peg_._2461, 1590_._379_._peg_._2842, 1590_._379_._peg_._2993, 1590_._379_._peg_._3034, 1590_._379_._peg_._2917, 1590_._379_._peg_._750, 1590_._379_._peg_._1049, 1590_._379_._peg_._1854